L-cysteine biosynthesis VII (from S-sulfo-L-cysteine) in an organism that the file does not name
Subsystem of test_dfba_model (Halo-GEM), a genome-scale metabolic model of an organism that the file does not name. It holds 3 reactions and 2 genes.

- Red-Glutaredoxins + S-sulfo-L-cysteine => L-Cysteine + Ox-Glutaredoxins + H+ + sulfite in the cytosol. S-sulfo-L-cysteine reductase, encoded by TD01GL001908.
- O-Acetyl-L-serine + Thiosulfate + 2.02303e-07 prot_TD01GL002222 => Acetate + H+ + S-sulfo-L-cysteine in the cytosol. S-sulfo-L-cysteine synthase;S-sulfocysteine synthase (No1) (EC 2.5.1.144), encoded by TD01GL002222.
- Acetate + H+ + S-sulfo-L-cysteine + 0.000102447 prot_TD01GL002222 => O-Acetyl-L-serine + Thiosulfate in the cytosol. S-sulfo-L-cysteine synthase;S-sulfocysteine synthase (reversible) (No1) (EC 2.5.1.144), encoded by TD01GL002222.